Cardiolipin Biosynthesis CL(a-13:0/17:0/22:0/a-25:0) (SMP0224293)

Organism: Homo sapiens
Category: Metabolite Pathway / Metabolic

Description:
Cardiolipin (CL) is an important component of the inner mitochondrial membrane where it constitutes about 20% of the total lipid composition. It is essential for the optimal function of numerous enzymes that are involved in mitochondrial energy metabolism (Wikipedia). Cardiolipin biosynthesis occurs mainly in the mitochondria, but there also exists an alternative synthesis route for CDP-diacylglycerol that takes place in the endoplasmic reticulum. This second route may supplement this pathway. All membrane-localized enzymes are coloured dark green in the image. First, dihydroxyacetone phosphate (or glycerone phosphate) from glycolysis is used by the cytosolic enzyme glycerol-3-phosphate dehydrogenase [NAD(+)] to synthesize sn-glycerol 3-phosphate. Second, the mitochondrial outer membrane enzyme glycerol-3-phosphate acyltransferase esterifies an acyl-group to the sn-1 position of sn-glycerol 3-phosphate to form 1-acyl-sn-glycerol 3-phosphate (lysophosphatidic acid or LPA). Third, the enzyme 1-acyl-sn-glycerol-3-phosphate acyltransferase converts LPA into phosphatidic acid (PA or 1,2-diacyl-sn-glycerol 3-phosphate) by esterifying an acyl-group to the sn-2 position of the glycerol backbone. PA is then transferred to the inner mitochondrial membrane to continue cardiolipin synthesis. Fourth, magnesium-dependent phosphatidate cytidylyltransferase catalyzes the conversion of PA into CDP-diacylglycerol. Fifth, CDP-diacylglycerol--glycerol-3-phosphate 3-phosphatidyltransferase synthesizes phosphatidylglycerophosphate (PGP). Sixth, phosphatidylglycerophosphatase and protein-tyrosine phosphatase dephosphorylates PGP to form phosphatidylglycerol (PG). Last, cardiolipin synthase catalyzes the synthesis of cardiolipin by transferring a phosphatidyl group from a second CDP-diacylglycerol to PG. It requires a divalent metal cation cofactor.

References:
PMID 16678169, PMID 21173190, PMID 22409430, PMID 16460752, PMID 24549054, PMID 7772607, PMID 14702039, PMID 17974005